starch biosynthesis in an organism or community that the file does not name
Subsystem of BH (cumbof/muODE), a genome-scale metabolic model of an organism or community that the file does not name. It holds 14 reactions and 10 genes.

reaction | equation | compartment | EC | gene rule | PMID
rxn00695_c0: ATP:alpha-D-glucose-1-phosphate adenylyltransferase | ATP + Glucose-1-phosphate <=> PPi + ADPglucose | cytosol | 2.7.7.27 | CP136423_1_1684 or CP136423_1_3003 or CP136423_1_3004 | -
rxn08615_c0: glycogen synthase (ADPGlc) | ADPglucose + glycogen(n-1) => ADP + Glycogen | cytosol | 2.4.1.21 | CP136423_1_2022 | -
rxn09399_c0: 1,4-alpha-glucan branching enzyme | Amylose <=> Glycogen | cytosol | 2.4.1.18 | CP136423_1_1834 or CP136423_1_2948 or CP136423_1_3052 | -
rxn00704_c0: alpha-D-Glucose 1-phosphate 1,6-phosphomutase | Glucose-1-phosphate <=> D-glucose-6-phosphate | cytosol | 5.4.2.2 | CP136423_1_784 | -
rxn00558_c0: D-glucose-6-phosphate aldose-ketose-isomerase | D-glucose-6-phosphate <=> D-fructose-6-phosphate | cytosol | 5.3.1.9 | CP136423_1_304 | -
rxn02380_c0: beta-D-Glucose 6-phosphate ketol-isomerase | beta-D-Glucose 6-phosphate <=> D-fructose-6-phosphate | cytosol | 5.3.1.9 | CP136423_1_304 | -
rxn01977_c0: alpha-D-Glucose 6-phosphate ketol-isomerase | D-glucose-6-phosphate <=> beta-D-Glucose 6-phosphate | cytosol | 5.3.1.9 | CP136423_1_304 | -
rxn12204_c0: alpha-D-glucose 1,6-phosphomutase | Glucose-1-phosphate <=> beta-D-Glucose 6-phosphate | cytosol | 5.4.2.2 | CP136423_1_784 | -
rxn00778_c0: D-Ribose 1,5-phosphomutase | Ribose 1-phosphate <=> ribose-5-phosphate | cytosol | 5.4.2.7 | CP136423_1_1019 or CP136423_1_784 | -
rxn02379_c0: alpha-D-Hexose 1-phosphate 1,6-phosphomutase | alpha-D-Hexose 1-phosphate <=> alpha-D-Hexose 6-phosphate | cytosol | 5.4.2.2 | CP136423_1_784 | -
rxn08605_c0: 1,4-alpha-glucan branching enzyme (glycogen -> bglycogen) | branching glycogen => Glycogen | cytosol | 2.4.1.18 | CP136423_1_1834 or CP136423_1_2948 or CP136423_1_3052 | -
rxn15115_c0: D-Ribose 1,5-phosphomutase | Ribose 1-phosphate <=> alpha-D-Ribose 5-phosphate | cytosol | 5.4.2.7 | CP136423_1_1019 or CP136423_1_784 | -
rxn15364_c0: alpha-D-Glucose 6-phosphate ketol-isomerase | 6-O-phosphonato-alpha-D-glucopyranose <=> 6-O-phosphonato-beta-D-fructofuranose | cytosol | 5.3.1.9 | CP136423_1_304 | -
rxn90051_c0 | H2O + 4 ATP + 4 Glucose-1-phosphate => 4 PPi + 4 ADP + glycogen(n-1) | cytosol | 2.4.1.21 | CP136423_1_2022 | -

Genes: CP136423_1_304, CP136423_1_1684, CP136423_1_3003, CP136423_1_3004, CP136423_1_784, CP136423_1_1019, CP136423_1_1834, CP136423_1_2948, CP136423_1_3052, CP136423_1_2022